One subsystem of P2_F11 (Mvgnu/glyclact), a genome-scale metabolic model of an organism or community that the file does not name: 4 reactions.
The model file names no subsystems; reactions are grouped by the subsystem or pathway that their identifiers have in BiGG, VMH, KEGG or MetaCyc, so a group may be only a fragment of its pathway.

reaction | equation | compartment | EC | gene rule | PMID
3 Hydroxyacyl ACPCoA Transacylase | (R)-3-Hydroxyoctanoyl-[acyl-carrier protein] + CoA ⇌ Acyl carrier protein + (R)-Hydroxyoctanoyl-CoA | cytosol | - | - | -
3 hydroxyacyl Coa dehydratase   3R  3 hydroxyoctanoyl CoA | (R)-Hydroxyoctanoyl-CoA ⇌ H2O + Trans-Oct-2-enoyl-CoA | cytosol | - | - | -
R 3 Hydroxyacid Acyl CoA Synthetase  C101 | 3 Hydroxy 4Z decenic acid + ATP + CoA → 3 Hydroxy 4Z decenoyl CoA + AMP + Diphosphate | cytosol | - | - | -
3 hydroxyacyl Coa dehydratase   R  3 hydroxy  4Z  decenyl CoA | 3 Hydroxy 4Z decenoyl CoA ⇌ 2 trans 4 cis decadienoyl CoA + H2O | cytosol | - | - | -

Subsystem: PHAs Metabolism